A KEGG organism pathway
Organism: Mycobacteroides abscessus subsp. massiliense GO 06 (Prokaryotes > Bacteria > Actinomycetota > Mycobacteroides)
Derived from the reference map by orthology, which does not show that the pathway is active here.

Reactions:
trans-3-Hydroxycinnamate => trans-2,3-Dihydroxycinnamate. trans-3-Hydroxycinnamate + Oxygen + NADH + H+ <=> trans-2,3-Dihydroxycinnamate + H2O + NAD+ (R06787, EC 1.14.13.127). Catalysed by 3-(3-hydroxy-phenyl)propionate hydroxylase: MYCMA_08595.
2-Hydroxy-2,4-pentadienoate => 4-Hydroxy-2-oxopentanoate. 2-Hydroxy-2,4-pentadienoate + H2O <=> 4-Hydroxy-2-oxopentanoate (R02601, EC 4.2.1.80). Catalysed by 2-keto-4-pentenoate hydratase: MYCMA_0324.
4-Hydroxy-2-oxopentanoate => Acetaldehyde. Acetaldehyde + Pyruvate <=> 4-Hydroxy-2-oxopentanoate (R00750, EC 4.1.3.39). Catalysed by 4-hydroxy 2-oxovalerate aldolase: MYCMA_0326.
Acetaldehyde <=> Acetyl-CoA. Acetaldehyde + CoA + NAD+ <=> Acetyl-CoA + NADH + H+ (R00228, EC 1.2.1.10). Catalysed by acetaldehyde dehydrogenase: MYCMA_0325.
2-(1,2-Epoxy-1,2-dihydrophenyl)acetyl-CoA <=> 2-Oxepin-2(3H)-ylideneacetyl-CoA (R09837, EC 5.3.3.18). Catalysed by 2-(1,2-epoxy-1,2-dihydrophenyl)acetyl-CoA isomerase: MYCMA_06675.
3-Oxo-5,6-dehydrosuberyl-CoA => 5-Carboxy-2-pentenoyl-CoA. 3-Oxo-5,6-dehydrosuberyl-CoA + CoA <=> 5-Carboxy-2-pentenoyl-CoA + Acetyl-CoA (R09839, EC 2.3.1.223). Catalysed by 2-(1,2-epoxy-1,2-dihydrophenyl)acetyl-CoA isomerase: MYCMA_06675.
5-Carboxy-2-pentenoyl-CoA => (3S)-3-Hydroxyadipyl-CoA. 5-Carboxy-2-pentenoyl-CoA + H2O <=> (3S)-3-Hydroxyadipyl-CoA (R06942, EC 4.2.1.17). Catalysed by enoyl-CoA hydratase: MYCMA_0628, MYCMA_1496, MYCMA_1864.
(3S)-3-Hydroxyadipyl-CoA => 3-Oxoadipyl-CoA. (3S)-3-Hydroxyadipyl-CoA + NAD+ <=> 3-Oxoadipyl-CoA + NADH + H+ (R06941, EC 1.1.1.157). Catalysed by 3-hydroxybutyryl-CoA dehydrogenase: MYCMA_0402, MYCMA_2279.
3-(3-Hydroxyphenyl)propanoic acid => 3-(2,3-Dihydroxyphenyl)propanoate. 3-(3-Hydroxyphenyl)propanoic acid + Oxygen + NADH + H+ <=> 3-(2,3-Dihydroxyphenyl)propanoate + H2O + NAD+ (R06786, EC 1.14.13.127). Catalysed by 3-(3-hydroxy-phenyl)propionate hydroxylase: MYCMA_08595.
Phenylpyruvate <=> L-Phenylalanine. L-Phenylalanine + 2-Oxoglutarate <=> Phenylpyruvate + L-Glutamate (R00694, EC 2.6.1.9). Catalysed by histidinol-phosphate aminotransferase: MYCMA_0132, MYCMA_1146, MYCMA_1451.
2-Phenylacetamide => Phenylacetic acid. 2-Phenylacetamide + H2O <=> Phenylacetic acid + Ammonia (R02540, EC 3.5.1.4). Catalysed by amidase: MYCMA_0384, MYCMA_0915, MYCMA_1155.
L-Phenylalanine => 2-Phenylacetamide. L-Phenylalanine + Oxygen <=> 2-Phenylacetamide + CO2 (R00698, EC 1.11.1.21). Catalysed by catalase-peroxidase: MYCMA_1343.
Phenethylamine <=> Phenylacetaldehyde. Phenethylamine + Oxygen + H2O <=> Phenylacetaldehyde + Ammonia + Hydrogen peroxide (R02613, EC 1.4.3.21). Catalysed by primary-amine oxidase: MYCMA_04515.
Phenylethyl alcohol <=> Phenylacetaldehyde. Phenylethyl alcohol + NAD+ <=> Phenylacetaldehyde + NADH + H+ (R02611, EC 1.1.1.90). Catalysed by aryl-alcohol dehydrogenase: MYCMA_2438.

Name of this pathway: Phenylalanine metabolism - Mycobacteroides abscessus subsp. massiliense GO 06
KEGG pathway mmv00360
Class: Metabolism > Amino acid metabolism
